One subsystem of 480.345 (emmamglass/PATHGENN), a genome-scale metabolic model of Moraxella catarrhalis: 11 reactions and 10 genes.
The model file names no subsystems; reactions are grouped by the subsystem or pathway that their identifiers have in BiGG, VMH, KEGG or MetaCyc, so a group may be only a fragment of its pathway.
The model names genes by KEGG entries, such as svo:SVI_3467. These are probably homologs, not this organism's own genes.

- Methanamine + L-Glutamate <=> N-Methyl-L-glutamate + NH3 in the cytosol. Methylamine:L-glutamate N-methyltransferase (EC 2.1.1.21), encoded by svo:SVI_3467.
- Formylmethanofuran + H2O <=> Methanofuran + Formate in the cytosol. rxn07849 (EC 1.2.99.5), encoded by afu:AF_0433.
- S-Formylglutathione + H2O <=> GSH + Formate + H+ in the cytosol. S-FORMYLGLUTATHIONE-HYDROLASE-RXN (EC 3.1.2.12), encoded by mct:MCR_0445.
- NADP + Formate => NADPH + CO2 in the cytosol. Formate dehydrogenase (NADP+) (EC 1.17.1.10, 1.2.1.43), encoded by dao:Desac_2111.
- CO2 + 3 H+ + Reducedferredoxin <=> CO + H2O + Oxidizedferredoxin in the cytosol. carbon-monoxide,water:ferredoxin oxidoreductase (EC 1.2.7.4), encoded by mmd:GYY_08350.
- Glycerone-phosphate + Glyceraldehyde3-phosphate <=> D-fructose-1,6-bisphosphate in the cytosol. Fructose-Bisphosphate Aldolase, Putative (EC 4.1.2.13), encoded by mct:MCR_1028.
- H2O + D-fructose-1,6-bisphosphate <=> Phosphate + D-fructose-6-phosphate in the cytosol. Fructose-1,6-Bisphosphatase, Putative / D-Fructose-1,6-Bisphosphate 1-Phosphohydrolase, Putative / Fbpase, Putative (EC 3.1.3.11), encoded by mct:MCR_0403.
- 10-[(2S,3S,4R)-5-{[(1S)-1-carboxylatoethyl phosphonato]oxy}-2,3,4-trihydroxypentyl]-8-hydroxy- 2,4-dioxo-2H,3H,4H,10H-pyrimido[4,5-b]quinolin-3-ide + L-Glutamate + GTP => Coenzyme F420-1 + Phosphate + GDP + H+ in the cytosol. L-glutamate:coenzyme F420-0 ligase (GDP-forming) (EC 6.3.2.31), encoded by ttr:Tter_1856.
- Coenzyme F420-1 + L-Glutamate + GTP => Coenzyme F420 + Phosphate + GDP + H+ in the cytosol. L-glutamate:coenzyme F420-1 ligase (GDP-forming) (EC 6.3.2.34), encoded by ttr:Tter_1856.
- S-(Hydroxymethyl)glutathione + NAD <=> NADH + H+ + S-Formylglutathione in the cytosol. RXN-2962 (EC 1.-.-.-, 1.1.1.284), encoded by mct:MCR_0444.
- H4MPT + L-Serine <=> 5,10-Methylenetetrahydromethanopterin + H2O + Glycine in the cytosol. 5,10-methylenetetrahydromethanopterin:glycine hydroxymethyltransferase (EC 2.1.2.-, 2.1.2.1), encoded by mct:MCR_1625.

Genes: mct:MCR_0445, dao:Desac_2111, svo:SVI_3467, afu:AF_0433, mmd:GYY_08350, mct:MCR_1028, ttr:Tter_1856, mct:MCR_0444, mct:MCR_1625, mct:MCR_0403

Subsystem: Methane metabolism